# Biosynthesis of nucleotide sugars - Aquella oligotrophica
KEGG pathway nba01250
Organism: Aquella oligotrophica (Prokaryotes > Bacteria > Betaproteobacteria > Aquella)
Derived from the reference map by orthology, which does not show that the pathway is active here.
Class: Pathway map

UDP-MurNAc biosynthesis, Fru-6P => UDP-MurNAc (module M00995, complete in this genome)
1) D-Fructose 6-phosphate => D-Glucosamine 6-phosphate. L-Glutamine + D-Fructose 6-phosphate <=> L-Glutamate + D-Glucosamine 6-phosphate (R00768, EC 2.6.1.16). Catalysed by glutamine---fructose-6-phosphate transaminase (isomerizing): glmS (CUN60_11530).
2) D-Glucosamine 6-phosphate => alpha-D-Glucosamine 1-phosphate. alpha-D-Glucosamine 1-phosphate <=> D-Glucosamine 6-phosphate (R02060, EC 5.4.2.10). Catalysed by phosphoglucosamine mutase: CUN60_04125.
3) alpha-D-Glucosamine 1-phosphate => N-Acetyl-alpha-D-glucosamine 1-phosphate. Acetyl-CoA + alpha-D-Glucosamine 1-phosphate <=> CoA + N-Acetyl-alpha-D-glucosamine 1-phosphate (R05332, EC 2.3.1.157). Catalysed by bifunctional UDP-N-acetylglucosamine pyrophosphorylase / glucosamine-1-phosphate N-acetyltransferase: glmU (CUN60_02610).
4) N-Acetyl-alpha-D-glucosamine 1-phosphate => UDP-N-acetyl-alpha-D-glucosamine. UTP + N-Acetyl-alpha-D-glucosamine 1-phosphate <=> Diphosphate + UDP-N-acetyl-alpha-D-glucosamine (R00416, EC 2.7.7.23). Catalysed by bifunctional UDP-N-acetylglucosamine pyrophosphorylase / glucosamine-1-phosphate N-acetyltransferase: glmU.
5) UDP-N-acetyl-alpha-D-glucosamine => UDP-N-acetyl-3-(1-carboxyvinyl)-D-glucosamine. Phosphoenolpyruvate + UDP-N-acetyl-alpha-D-glucosamine <=> UDP-N-acetyl-3-(1-carboxyvinyl)-D-glucosamine + Orthophosphate (R00660, EC 2.5.1.7). Catalysed by UDP-N-acetylglucosamine 1-carboxyvinyltransferase: murA (CUN60_09030).
6) UDP-N-acetyl-3-(1-carboxyvinyl)-D-glucosamine => UDP-N-acetylmuramate. UDP-N-acetylmuramate + NAD+ <=> UDP-N-acetyl-3-(1-carboxyvinyl)-D-glucosamine + NADH + H+ (R03191, EC 1.3.1.98). Catalysed by UDP-N-acetylmuramate dehydrogenase: CUN60_05145. Alternatively: UDP-N-acetylmuramate + NADP+ <=> UDP-N-acetyl-3-(1-carboxyvinyl)-D-glucosamine + NADPH + H+ (R03192, EC 1.3.1.98). Catalysed by UDP-N-acetylmuramate dehydrogenase: CUN60_05145.

ADP-LDmanHep biosynthesis, sedoheptulose-7P => ADP-LDmanHep (module M00064, complete in this genome)
1) Sedoheptulose 7-phosphate <=> D-glycero-beta-D-manno-Heptose 7-phosphate (R05645, EC 5.3.1.28). Catalysed by D-sedoheptulose 7-phosphate isomerase: CUN60_09255.
2) D-glycero-beta-D-manno-Heptose 7-phosphate => D-glycero-beta-D-manno-Heptose 1,7-bisphosphate. ATP + D-glycero-beta-D-manno-Heptose 7-phosphate <=> ADP + D-glycero-beta-D-manno-Heptose 1,7-bisphosphate (R05646, EC 2.7.1.167). Catalysed by D-glycero-beta-D-manno-heptose-7-phosphate kinase: rfaE1 (CUN60_05260).
3) D-glycero-beta-D-manno-Heptose 1,7-bisphosphate => D-glycero-beta-D-manno-Heptose 1-phosphate. D-glycero-beta-D-manno-Heptose 1,7-bisphosphate + H2O <=> D-glycero-beta-D-manno-Heptose 1-phosphate + Orthophosphate (R05647, EC 3.1.3.82). Catalysed by D-glycero-D-manno-heptose 1,7-bisphosphate phosphatase: CUN60_01520.
4) D-glycero-beta-D-manno-Heptose 1-phosphate => ADP-D-glycero-beta-D-manno-heptose. ATP + D-glycero-beta-D-manno-Heptose 1-phosphate <=> Diphosphate + ADP-D-glycero-beta-D-manno-heptose (R05644, EC 2.7.7.70). Catalysed by D-glycero-beta-D-manno-heptose 1-phosphate adenylyltransferase: rfaE2 (CUN60_09995).
5) ADP-D-glycero-beta-D-manno-heptose <=> ADP-L-glycero-beta-D-manno-heptose (R05176, EC 5.1.3.20). Catalysed by ADP-L-glycero-D-manno-heptose 6-epimerase: rfaD (CUN60_12305).

CMP-KDO biosynthesis, ribulose-5P => CMP-KDO (module M00063, complete in this genome)
1) D-Ribulose 5-phosphate => D-Arabinose 5-phosphate. D-Arabinose 5-phosphate <=> D-Ribulose 5-phosphate (R01530, EC 5.3.1.13). Catalysed by arabinose-5-phosphate isomerase: CUN60_10485.
2) D-Arabinose 5-phosphate => 3-Deoxy-D-manno-octulosonate 8-phosphate. 3-Deoxy-D-manno-octulosonate 8-phosphate + Orthophosphate <=> Phosphoenolpyruvate + D-Arabinose 5-phosphate + H2O (R03254, EC 2.5.1.55). Catalysed by 2-dehydro-3-deoxyphosphooctonate aldolase (KDO 8-P synthase): CUN60_08395.
3) 3-Deoxy-D-manno-octulosonate 8-phosphate => 3-Deoxy-D-manno-octulosonate. 3-Deoxy-D-manno-octulosonate 8-phosphate + H2O <=> 3-Deoxy-D-manno-octulosonate + Orthophosphate (R03350, EC 3.1.3.45). Catalysed by 3-deoxy-D-manno-octulosonate 8-phosphate phosphatase (KDO 8-P phosphatase): CUN60_10480.
4) 3-Deoxy-D-manno-octulosonate => CMP-3-deoxy-D-manno-octulosonate. CTP + 3-Deoxy-D-manno-octulosonate <=> Diphosphate + CMP-3-deoxy-D-manno-octulosonate (R03351, EC 2.7.7.38). Catalysed by 3-deoxy-manno-octulosonate cytidylyltransferase (CMP-KDO synthetase): CUN60_09105.

dTDP-L-Rha biosynthesis, Glc-1P => dTDP-L-Rha (module M00793, complete in this genome)
1) D-Glucose 1-phosphate => dTDP-glucose. dTTP + D-Glucose 1-phosphate <=> Diphosphate + dTDP-glucose (R02328, EC 2.7.7.24). Catalysed by glucose-1-phosphate thymidylyltransferase: rfbA (CUN60_03465).
2) dTDP-glucose => dTDP-4-oxo-6-deoxy-D-glucose. dTDP-glucose <=> dTDP-4-oxo-6-deoxy-D-glucose + H2O (R06513, EC 4.2.1.46). Catalysed by dTDP-glucose 4,6-dehydratase: rfbB (CUN60_03475).
3) dTDP-4-oxo-6-deoxy-D-glucose <=> dTDP-4-dehydro-beta-L-rhamnose (R06514, EC 5.1.3.13). Catalysed by dTDP-4-dehydrorhamnose 3,5-epimerase: rfbC (CUN60_03470).
4) dTDP-4-dehydro-beta-L-rhamnose => dTDP-L-rhamnose. dTDP-L-rhamnose + NADP+ <=> dTDP-4-dehydro-beta-L-rhamnose + NADPH + H+ (R02777, EC 1.1.1.133). Catalysed by dTDP-4-dehydrorhamnose reductase: rfbD (CUN60_03480).

UDP-GalNAcA biosynthesis, UDP-GlcNAc => UDP-GalNAcA (module M01036, complete in this genome)
1) UDP-N-acetyl-alpha-D-glucosamine => UDP-N-acetyl-2-amino-2-deoxy-D-glucuronate. UDP-N-acetyl-alpha-D-glucosamine + 2 NAD+ + H2O <=> UDP-N-acetyl-2-amino-2-deoxy-D-glucuronate + 2 NADH + 2 H+ (R00421, EC 1.1.1.136). Catalysed by UDP-N-acetyl-D-glucosamine/UDP-N-acetyl-D-galactosamine dehydrogenase: CUN60_03485.
2) UDP-N-acetyl-2-amino-2-deoxy-D-glucuronate <=> UDP-N-acetyl-D-galactosaminuronic acid (R08706, EC 5.1.3.45). Catalysed by UDP-N-acetylglucosamine/UDP-N-acetyl-alpha-D-glucosaminouronate 4-epimerase: CUN60_12765.
3) From the substrate of step 1: UDP-N-acetyl-alpha-D-glucosamine <=> UDP-N-acetyl-D-galactosamine (R00418, EC 5.1.3.7). Catalysed by UDP-N-acetylglucosamine/UDP-N-acetyl-alpha-D-glucosaminouronate 4-epimerase: CUN60_12765.
4) UDP-N-acetyl-D-galactosamine => UDP-N-acetyl-D-galactosaminuronic acid. UDP-N-acetyl-D-galactosamine + 2 NAD+ + H2O <=> UDP-N-acetyl-D-galactosaminuronic acid + 2 NADH + 2 H+ (R06894, EC 1.1.1.-). Catalysed by UDP-N-acetyl-D-glucosamine/UDP-N-acetyl-D-galactosamine dehydrogenase: CUN60_03485.

UDP-Glc biosynthesis, Glc => UDP-Glc (module M00549, complete in this genome)
1) alpha-D-Glucose => alpha-D-Glucose 6-phosphate. ATP + alpha-D-Glucose <=> ADP + alpha-D-Glucose 6-phosphate (R01786, EC 2.7.1.2). Catalysed by glucokinase: CUN60_10500; glucokinase: CUN60_04065.
2) alpha-D-Glucose 6-phosphate => D-Glucose 1-phosphate. D-Glucose 1-phosphate <=> alpha-D-Glucose 6-phosphate (R00959, EC 5.4.2.2). Catalysed by phosphoglucomutase: CUN60_06000; phosphomannomutase / phosphoglucomutase: CUN60_08870.
3) D-Glucose 1-phosphate => UDP-glucose. UTP + D-Glucose 1-phosphate <=> Diphosphate + UDP-glucose (R00289, EC 2.7.7.9). Catalysed by UTP--glucose-1-phosphate uridylyltransferase: galU (CUN60_12115).

GDP-Man biosynthesis, Fru-6P => GDP-Man (module M01000, complete in this genome)
1) D-Fructose 6-phosphate <=> D-Mannose 6-phosphate. D-Mannose 6-phosphate <=> D-Fructose 6-phosphate (R00772, EC 5.3.1.8). Catalysed by mannose-1-phosphate guanylyltransferase / mannose-6-phosphate isomerase: CUN60_11495.
2) D-Mannose 6-phosphate <=> D-Mannose 1-phosphate (R01818, EC 5.4.2.8). Catalysed by phosphomannomutase / phosphoglucomutase: CUN60_08870.
3) D-Mannose 1-phosphate => GDP-mannose. GTP + D-Mannose 1-phosphate <=> Diphosphate + GDP-mannose (R00885, EC 2.7.7.13). Catalysed by mannose-1-phosphate guanylyltransferase / mannose-6-phosphate isomerase: CUN60_11495.

UDP-Gal biosynthesis, Gal => UDP-Gal (module M00554, complete in this genome)
1) alpha-D-Galactose => alpha-D-Galactose 1-phosphate. ATP + alpha-D-Galactose <=> ADP + alpha-D-Galactose 1-phosphate (R01092, EC 2.7.1.6). Catalysed by galactokinase: CUN60_05500.
2) alpha-D-Galactose 1-phosphate => UDP-alpha-D-galactose. UDP-glucose + alpha-D-Galactose 1-phosphate <=> D-Glucose 1-phosphate + UDP-alpha-D-galactose (R00955, EC 2.7.7.12). Catalysed by UDPglucose--hexose-1-phosphate uridylyltransferase: CUN60_05490.

GDP-L-Fuc biosynthesis, GDP-Man => GDP-L-Fuc (module M01016, complete in this genome)
1) GDP-mannose => GDP-4-dehydro-6-deoxy-D-mannose. GDP-mannose <=> GDP-4-dehydro-6-deoxy-D-mannose + H2O (R00888, EC 4.2.1.47). Catalysed by GDPmannose 4,6-dehydratase: gmd (CUN60_04495), gmd (CUN60_12805).
2) GDP-4-dehydro-6-deoxy-D-mannose => GDP-L-fucose. GDP-L-fucose + NADP+ <=> GDP-4-dehydro-6-deoxy-D-mannose + NADPH + H+ (R05692, EC 1.1.1.271). Catalysed by GDP-L-fucose synthase: CUN60_04500.

UDP-Galf biosynthesis, UDP-Glc => UDP-Galf (module M01004, complete in this genome)
1) UDP-glucose <=> UDP-alpha-D-galactose (R00291, EC 5.1.3.2). Catalysed by UDP-glucose 4-epimerase: galE (CUN60_02390).
2) UDP-alpha-D-galactose <=> UDP-alpha-D-galactofuranose (R00505, EC 5.4.99.9). Catalysed by UDP-galactopyranose mutase: glf (CUN60_04490).

UDP-ManNAc3NAcA biosynthesis, UDP-GlcNAc => UDP-ManNAc3NAcA (module M01035, partly present)
1) UDP-N-acetyl-alpha-D-glucosamine => UDP-N-acetyl-2-amino-2-deoxy-D-glucuronate. Reaction R00421 (CUN60_03485), as in step 1 of module M01036.
2) UDP-N-acetyl-2-amino-2-deoxy-D-glucuronate => UDP-2-acetamido-2-deoxy-alpha-D-ribo-hex-3-uluronate. UDP-N-acetyl-2-amino-2-deoxy-D-glucuronate + NAD+ <=> UDP-2-acetamido-2-deoxy-alpha-D-ribo-hex-3-uluronate + NADH + H+ (R10140, EC 1.1.1.335). Catalysed by UDP-N-acetyl-2-amino-2-deoxyglucuronate dehydrogenase: CUN60_03460, CUN60_12660.
3) UDP-2-acetamido-2-deoxy-alpha-D-ribo-hex-3-uluronate => UDP-2-acetamido-3-amino-2,3-dideoxy-alpha-D-glucuronate. UDP-2-acetamido-2-deoxy-alpha-D-ribo-hex-3-uluronate + L-Glutamate <=> UDP-2-acetamido-3-amino-2,3-dideoxy-alpha-D-glucuronate + 2-Oxoglutarate (R10141, EC 2.6.1.98). Catalysed by UDP-2-acetamido-2-deoxy-ribo-hexuluronate aminotransferase: CUN60_01905.
4) UDP-2-acetamido-3-amino-2,3-dideoxy-alpha-D-glucuronate => UDP-2,3-diacetamido-2,3-dideoxy-alpha-D-glucuronate. Acetyl-CoA + UDP-2-acetamido-3-amino-2,3-dideoxy-alpha-D-glucuronate <=> CoA + UDP-2,3-diacetamido-2,3-dideoxy-alpha-D-glucuronate (R10100, EC 2.3.1.201). Catalysed by UDP-2-acetamido-3-amino-2,3-dideoxy-glucuronate N-acetyltransferase: CUN60_00255, CUN60_00310.
5) UDP-2,3-diacetamido-2,3-dideoxy-alpha-D-glucuronate => UDP-2,3-diacetamido-2,3-dideoxy-alpha-D-mannuronate. Reaction R09600. No gene is listed for this step.

GDP-DDmanHep biosynthesis, sedoheptulose-7P => GDP-DDmanHep (module M01028, partly present)
1) Sedoheptulose 7-phosphate <=> D-glycero-alpha-D-manno-Heptose 7-phosphate (R09769, EC 5.3.1.28). Catalysed by D-sedoheptulose 7-phosphate isomerase: CUN60_09255.
2) D-glycero-alpha-D-manno-Heptose 7-phosphate => D-glycero-alpha-D-manno-Heptose 1,7-bisphosphate. Reaction R09770. No gene is listed for this step.
3) D-glycero-alpha-D-manno-Heptose 1,7-bisphosphate => D-glycero-alpha-D-manno-Heptose 1-phosphate. D-glycero-alpha-D-manno-Heptose 1,7-bisphosphate + H2O <=> D-glycero-alpha-D-manno-Heptose 1-phosphate + Orthophosphate (R09771, EC 3.1.3.83). Catalysed by D-glycero-D-manno-heptose 1,7-bisphosphate phosphatase: CUN60_01520.
4) D-glycero-alpha-D-manno-Heptose 1-phosphate => GDP-D-glycero-alpha-D-manno-heptose. Reaction R09772. No gene is listed for this step.

Further reactions
- UDP-N-acetyl-alpha-D-glucosamine => UDP-2-acetamido-4-dehydro-2,6-dideoxyglucose. UDP-N-acetyl-alpha-D-glucosamine <=> UDP-2-acetamido-4-dehydro-2,6-dideoxyglucose + H2O (R10266, EC 4.2.1.135). Catalysed by UDP-N-acetylglucosamine 4,6-dehydratase: CUN60_09455.
- CDP-4-dehydro-6-deoxy-D-glucose => CDP-4-dehydro-3,6-dideoxy-D-glucose. CDP-4-dehydro-3,6-dideoxy-D-glucose + NAD+ + H2O <=> CDP-4-dehydro-6-deoxy-D-glucose + NADH + H+ (R03391, EC 1.17.1.1). Catalysed by CDP-4-dehydro-6-deoxyglucose reductase, E3: CUN60_01425.
- CDP-4-dehydro-6-deoxy-D-glucose => CDP-4-dehydro-3,6-dideoxy-D-glucose. CDP-4-dehydro-3,6-dideoxy-D-glucose + NADP+ + H2O <=> CDP-4-dehydro-6-deoxy-D-glucose + NADPH + H+ (R03392, EC 1.17.1.1). Catalysed by CDP-4-dehydro-6-deoxyglucose reductase, E3: CUN60_01425.
- 1,6-Anhydro-N-acetyl-beta-muramate => N-Acetylmuramic acid 6-phosphate. ATP + 1,6-Anhydro-N-acetyl-beta-muramate + H2O <=> ADP + N-Acetylmuramic acid 6-phosphate (R12755, EC 2.7.1.170). Catalysed by anhydro-N-acetylmuramic acid kinase: CUN60_07930.
- dTDP-4-oxo-6-deoxy-D-glucose => dTDP-4-amino-4,6-dideoxy-D-galactose. dTDP-4-amino-4,6-dideoxy-D-galactose + 2-Oxoglutarate <=> dTDP-4-oxo-6-deoxy-D-glucose + L-Glutamate (R04438, EC 2.6.1.59). Catalysed by dTDP-4-amino-4,6-dideoxygalactose transaminase: CUN60_12240.
- UDP-glucuronate <=> UDP-D-galacturonate (R01385, EC 5.1.3.6). Catalysed by UDP-glucuronate 4-epimerase: CUN60_12820.
- D-Glucose 1-phosphate => ADP-glucose. ATP + D-Glucose 1-phosphate <=> Diphosphate + ADP-glucose (R00948, EC 2.7.7.27). Catalysed by glucose-1-phosphate adenylyltransferase: glgC (CUN60_05995).
- alpha-D-Glucose 6-phosphate <=> D-Fructose 6-phosphate (R13199, EC 5.3.1.9). Catalysed by glucose-6-phosphate isomerase: CUN60_05325.
- UDP-L-arabinose <=> UDP-L-arabinofuranose (R09009, EC 5.4.99.9). Catalysed by UDP-galactopyranose mutase: glf.
- D-Fructose => D-Fructose 6-phosphate. ATP + D-Fructose <=> ADP + D-Fructose 6-phosphate (R00760, EC 2.7.1.4). Catalysed by fructokinase: CUN60_10150.

Modules complete in this genome
- CMP-KDO biosynthesis, ribulose-5P => CMP-KDO (M00063)
- ADP-LDmanHep biosynthesis, sedoheptulose-7P => ADP-LDmanHep (M00064)
- UDP-Glc biosynthesis, Glc => UDP-Glc (M00549)
- UDP-Gal biosynthesis, Gal => UDP-Gal (M00554)
- dTDP-L-Rha biosynthesis, Glc-1P => dTDP-L-Rha (M00793)
- UDP-GlcNAc biosynthesis, prokaryotes, Fru-6P => UDP-GlcNAc (M00909)
- UDP-MurNAc biosynthesis, Fru-6P => UDP-MurNAc (M00995)
- GDP-L-Fuc biosynthesis, GDP-Man => GDP-L-Fuc (M01016)
- UDP-GalNAcA biosynthesis, UDP-GlcNAc => UDP-GalNAcA (M01036)
- UDP-Galf biosynthesis, UDP-Glc => UDP-Galf (M01004)
- GDP-Man biosynthesis, Fru-6P => GDP-Man (M01000)
